Pathway: Toluene degradation - Colwellia sp. MT41
KEGG pathway com00623
Organism: Colwellia sp. MT41 (Prokaryotes > Bacteria > other Gammaproteobacteria > Colwellia)
Projected from a reference pathway through KEGG orthologs, so not all of it need apply to this organism.
Class: Metabolism > Xenobiotics biodegradation and metabolism

Reactions
* 4-Cresol => 4-Hydroxybenzaldehyde. 4-Cresol + 4 Oxidized azurin + H2O <=> 4-Hydroxybenzaldehyde + 4 Reduced azurin + 4 H+ (R02675, EC 1.17.9.1). Catalysed by 4-cresol dehydrogenase (hydroxylating) flavoprotein subunit: CMT41_15235.
* 3-Chloro-2-methyldienelactone => 3-Chloro-2-methylmaleylacetate. 3-Chloro-2-methyldienelactone + H2O <=> 3-Chloro-2-methylmaleylacetate (R09220, EC 3.1.1.45). Catalysed by carboxymethylenebutenolidase: CMT41_13835.
* 2-Chloro-5-methyl-cis-dienelactone => 2-Chloro-5-methylmaleylacetate. 2-Chloro-5-methyl-cis-dienelactone + H2O <=> 2-Chloro-5-methylmaleylacetate (R09222, EC 3.1.1.45). Catalysed by carboxymethylenebutenolidase: CMT41_13835.
* 2,4-Dimethylphenol => 4-Hydroxy-3-methylbenzaldehyde. 2,4-Dimethylphenol + 4 Oxidized azurin + H2O <=> 4-Hydroxy-3-methylbenzaldehyde + 4 Reduced azurin + 4 H+ (R11194, EC 1.17.9.1). Catalysed by 4-cresol dehydrogenase (hydroxylating) flavoprotein subunit: CMT41_15235.
